One subsystem of KBase model GCF_000230895.2, a genome-scale metabolic model of Mycolicibacterium rhodesiae NBB3: 18 reactions and 57 genes.
The model file names no subsystems; reactions are grouped by the subsystem or pathway that their identifiers have in BiGG, VMH, KEGG or MetaCyc, so a group may be only a fragment of its pathway.

- NAD + Phosphate + Glyceraldehyde3-phosphate ⇌ NADH + H+ + 1,3-Bisphospho-D-glycerate in the cytosol. D-Glyceraldehyde-3-phosphate:NAD+ oxidoreductase(phosphorylating) (EC 1.2.1.12, 1.2.1.59), encoded by MYCRHN_RS00135 and MYCRHN_RS26030.
- ATP + 3-Phosphoglycerate ⇌ ADP + 1,3-Bisphospho-D-glycerate in the cytosol. ATP:3-phospho-D-glycerate 1-phosphotransferase (EC 2.7.2.3), encoded by MYCRHN_RS26025.
- H2O + 1,3-Bisphospho-D-glycerate → Phosphate + H+ + 3-Phosphoglycerate in the cytosol. 3-Phospho-D-glyceroyl phosphate phosphohydrolase (EC 3.6.1.7), encoded by MYCRHN_RS28640.
- 2-Phospho-D-glycerate ⇌ 3-Phosphoglycerate in the cytosol. 2-Phospho-D-glycerate 2,3-phosphomutase (EC 5.4.2.1, 5.4.2.11, 5.4.2.12), encoded by MYCRHN_RS05495 and MYCRHN_RS20625.
- Oxaloacetate + GTP → CO2 + GDP + Phosphoenolpyruvate in the cytosol. GTP:oxaloacetate carboxy-lyase (adding GTP;phosphoenolpyruvate-forming) (EC 4.1.1.32), encoded by MYCRHN_RS07500.
- ATP + Pyruvate ⇌ ADP + Phosphoenolpyruvate + H+ in the cytosol. ATP:pyruvate 2-O-phosphotransferase (EC 2.7.1.40), encoded by MYCRHN_RS22280.
- 2-Phospho-D-glycerate ⇌ H2O + Phosphoenolpyruvate in the cytosol. 2-phospho-D-glycerate hydro-lyase (phosphoenolpyruvate-forming) (EC 4.2.1.11), encoded by MYCRHN_RS16660.
- NAD + L-Lactate ⇌ NADH + Pyruvate + H+ in the cytosol. (S)-Lactate:NAD+ oxidoreductase (EC 1.1.1.27), encoded by MYCRHN_RS23695.
- Pyruvate + TPP + H+ → CO2 + 2-Hydroxyethyl-ThPP in the cytosol. pyruvate:thiamin diphosphate acetaldehydetransferase (decarboxylating) (EC 1.2.4.1, 2.2.1.6, 4.1.1.1), encoded by (MYCRHN_RS28955 and MYCRHN_RS28950) or MYCRHN_RS21610.
- Lipoamide + 2-Hydroxyethyl-ThPP ⇌ TPP + S-Acetyldihydrolipoamide in the cytosol. 2-(alpha-Hydroxyethyl)thiamine diphosphate:lipoamide (EC 1.2.4.1), encoded by MYCRHN_RS21610.
- Glyceraldehyde3-phosphate ⇌ Glycerone-phosphate in the cytosol. D-glyceraldehyde-3-phosphate aldose-ketose-isomerase (EC 5.3.1.1), encoded by MYCRHN_RS20250 or MYCRHN_RS26020.
- NAD + Ethanol ⇌ NADH + H+ + Acetaldehyde in the cytosol. Ethanol:NAD+ oxidoreductase (EC 1.1.1.1, 1.1.1.71), encoded by MYCRHN_RS01815 and MYCRHN_RS23615 and MYCRHN_RS03570 and MYCRHN_RS30565 and MYCRHN_RS23120 and MYCRHN_RS25490 and MYCRHN_RS28070 and MYCRHN_RS25320 and MYCRHN_RS14955 and MYCRHN_RS25120 and MYCRHN_RS29185 and MYCRHN_RS11770 and MYCRHN_RS17030 and MYCRHN_RS14705 and MYCRHN_RS14750 and MYCRHN_RS07835.
- H2O + NAD + Acetaldehyde → NADH + Acetate + 2 H+ in the cytosol. Acetaldehyde:NAD+ oxidoreductase (EC 1.2.1.3, 1.2.1.5), encoded by MYCRHN_RS00410 and MYCRHN_RS14760 and MYCRHN_RS05810 and MYCRHN_RS29525 and MYCRHN_RS23195 and MYCRHN_RS15460 and MYCRHN_RS30560 and MYCRHN_RS05605 and MYCRHN_RS19640 and MYCRHN_RS05850 and MYCRHN_RS15255 and MYCRHN_RS07375 and MYCRHN_RS14660 and MYCRHN_RS13295 and MYCRHN_RS07930 and MYCRHN_RS14835 and MYCRHN_RS11805 and MYCRHN_RS28445 and MYCRHN_RS28145.
- ATP + CoA + Acetate ⇌ PPi + AMP + Acetyl-CoA + H+ in the cytosol. Acetate:CoA ligase (AMP-forming) (EC 6.2.1.1), encoded by MYCRHN_RS10505 and MYCRHN_RS14965 and MYCRHN_RS16730 and MYCRHN_RS14695.
- Glucose-1-phosphate ⇌ D-glucose-6-phosphate in the cytosol. alpha-D-Glucose 1-phosphate 1,6-phosphomutase (EC 5.4.2.2, 5.4.2.5), encoded by MYCRHN_RS30010.
- D-glucose-6-phosphate ⇌ beta-D-Glucose 6-phosphate in the cytosol. alpha-D-Glucose 6-phosphate ketol-isomerase (EC 5.1.3.15, 5.3.1.9), encoded by MYCRHN_RS16095.
- beta-D-Glucose 6-phosphate ⇌ D-fructose-6-phosphate in the cytosol. beta-D-Glucose 6-phosphate ketol-isomerase (EC 5.3.1.9), encoded by MYCRHN_RS16095.
- D-Glucose ⇌ beta-D-Glucose in the cytosol. D-glucose 1-epimerase (EC 5.1.3.3), encoded by MYCRHN_RS06560.

Genes: MYCRHN_RS21610, MYCRHN_RS22280, MYCRHN_RS00135, MYCRHN_RS26030, MYCRHN_RS00410, MYCRHN_RS14760, MYCRHN_RS05810, MYCRHN_RS29525, MYCRHN_RS23195, MYCRHN_RS15460, MYCRHN_RS30560, MYCRHN_RS05605, MYCRHN_RS19640, MYCRHN_RS05850, MYCRHN_RS15255, MYCRHN_RS07375, MYCRHN_RS14660, MYCRHN_RS13295, MYCRHN_RS07930, MYCRHN_RS14835, MYCRHN_RS11805, MYCRHN_RS28445, MYCRHN_RS28145, MYCRHN_RS07500, MYCRHN_RS16095, MYCRHN_RS23695, MYCRHN_RS20250, MYCRHN_RS26020, MYCRHN_RS26025, MYCRHN_RS05495, MYCRHN_RS20625, MYCRHN_RS28640, MYCRHN_RS01815, MYCRHN_RS23615, MYCRHN_RS03570, MYCRHN_RS30565, MYCRHN_RS23120, MYCRHN_RS25490, MYCRHN_RS28070, MYCRHN_RS25320, MYCRHN_RS14955, MYCRHN_RS25120, MYCRHN_RS29185, MYCRHN_RS11770, MYCRHN_RS17030, MYCRHN_RS14705, MYCRHN_RS14750, MYCRHN_RS07835, MYCRHN_RS28955, MYCRHN_RS28950, MYCRHN_RS16660, MYCRHN_RS10505, MYCRHN_RS14965, MYCRHN_RS16730, MYCRHN_RS14695, MYCRHN_RS30010, MYCRHN_RS06560

Subsystem: Glycolysis / Gluconeogenesis